# Microbial metabolism in diverse environments - Rickettsia sp. 2024-CO-Wats
KEGG pathway riz01120
Organism: Rickettsia sp. 2024-CO-Wats (Prokaryotes > Bacteria > Alphaproteobacteria > Rickettsia)
Derived from the reference map by orthology, which does not show that the pathway is active here.
Only part of this genome's gene assignments is listed here.
Class: Pathway map

Reactions:
Fumarate <=> (S)-Malate. (S)-Malate <=> Fumarate + H2O (R01082, EC 4.2.1.2). Catalysed by fumarate hydratase, class II: fumC (ACE5D9_03495).
Pyruvate <=> Phosphoenolpyruvate. ATP + Pyruvate + Orthophosphate <=> AMP + Phosphoenolpyruvate + Diphosphate (R00206, EC 2.7.9.1). Catalysed by pyruvate, orthophosphate dikinase: ppdK (ACE5D9_01655).
Succinate <=> Succinyl-CoA. ATP + Succinate + CoA <=> ADP + Orthophosphate + Succinyl-CoA (R00405, EC 6.2.1.5). Catalysed by succinyl-CoA synthetase alpha subunit: sucD (ACE5D9_01270); succinyl-CoA synthetase beta subunit: sucC (ACE5D9_01280).
10-Formyltetrahydrofolate <=> 5,10-Methenyltetrahydrofolate. 5,10-Methenyltetrahydrofolate + H2O <=> 10-Formyltetrahydrofolate + H+ (R01655, EC 3.5.4.9). Catalysed by methylenetetrahydrofolate dehydrogenase (NADP+) / methenyltetrahydrofolate cyclohydrolase: folD (ACE5D9_01480).
5,10-Methenyltetrahydrofolate <=> 5,10-Methylenetetrahydrofolate. 5,10-Methylenetetrahydrofolate + NADP+ <=> 5,10-Methenyltetrahydrofolate + NADPH (R01220, EC 1.5.1.5). Catalysed by methylenetetrahydrofolate dehydrogenase (NADP+) / methenyltetrahydrofolate cyclohydrolase: folD.
4-Phospho-L-aspartate <=> L-Aspartate 4-semialdehyde. L-Aspartate 4-semialdehyde + Orthophosphate + NADP+ <=> 4-Phospho-L-aspartate + NADPH + H+ (R02291, EC 1.2.1.11). Catalysed by aspartate-semialdehyde dehydrogenase: asd (ACE5D9_00380).
Pyruvate <=> Acetyl-CoA. Pyruvate + CoA + NAD+ <=> Acetyl-CoA + CO2 + NADH + H+ (R00209, EC 1.2.1.104). Catalysed by dihydrolipoyl dehydrogenase: lpdA (ACE5D9_02120), lpdA (ACE5D9_04600).
2-Oxoglutarate <=> Succinyl-CoA. 2-Oxoglutarate + CoA + NAD+ <=> Succinyl-CoA + CO2 + NADH + H+ (R08549, EC 1.2.1.105). Catalysed by dihydrolipoyl dehydrogenase: lpdA; 2-oxoglutarate dehydrogenase E2 component (dihydrolipoamide succinyltransferase): odhB (ACE5D9_06660).
L-Glutamate <=> L-Glutamyl-tRNA(Glu). tRNA(Glu) + L-Glutamate + ATP <=> L-Glutamyl-tRNA(Glu) + Diphosphate + AMP (R05578, EC 6.1.1.17). Catalysed by glutamyl-tRNA synthetase: gltX (ACE5D9_00495), gltX (ACE5D9_03210).
5-Aminolevulinate <=> Porphobilinogen. 2 5-Aminolevulinate <=> Porphobilinogen + 2 H2O (R00036, EC 4.2.1.24). Catalysed by porphobilinogen synthase: hemB (ACE5D9_02400).
Porphobilinogen <=> Hydroxymethylbilane. 4 Porphobilinogen + H2O <=> Hydroxymethylbilane + 4 Ammonia (R00084, EC 2.5.1.61). Catalysed by hydroxymethylbilane synthase: hemC (ACE5D9_02185).
N-Succinyl-LL-2,6-diaminoheptanedioate <=> LL-2,6-Diaminoheptanedioate. N-Succinyl-LL-2,6-diaminoheptanedioate + H2O <=> Succinate + LL-2,6-Diaminoheptanedioate (R02734, EC 3.5.1.18). Catalysed by succinyl-diaminopimelate desuccinylase: dapE (ACE5D9_05195).
LL-2,6-Diaminoheptanedioate <=> meso-2,6-Diaminoheptanedioate (R02735, EC 5.1.1.7). Catalysed by diaminopimelate epimerase: dapF (ACE5D9_01170).
2,3,4,5-Tetrahydrodipicolinate <=> (2S,4S)-4-Hydroxy-2,3,4,5-tetrahydrodipicolinate. 2,3,4,5-Tetrahydrodipicolinate + NAD+ + H2O <=> (2S,4S)-4-Hydroxy-2,3,4,5-tetrahydrodipicolinate + NADH + H+ (R04198, EC 1.17.1.8). Catalysed by 4-hydroxy-tetrahydrodipicolinate reductase: dapB (ACE5D9_06440).
2,3,4,5-Tetrahydrodipicolinate <=> (2S,4S)-4-Hydroxy-2,3,4,5-tetrahydrodipicolinate. 2,3,4,5-Tetrahydrodipicolinate + NADP+ + H2O <=> (2S,4S)-4-Hydroxy-2,3,4,5-tetrahydrodipicolinate + NADPH + H+ (R04199, EC 1.17.1.8). Catalysed by 4-hydroxy-tetrahydrodipicolinate reductase: dapB.
2,3,4,5-Tetrahydrodipicolinate <=> N-Succinyl-2-L-amino-6-oxoheptanedioate. Succinyl-CoA + 2,3,4,5-Tetrahydrodipicolinate + H2O <=> CoA + N-Succinyl-2-L-amino-6-oxoheptanedioate (R04365, EC 2.3.1.117). Catalysed by 2,3,4,5-tetrahydropyridine-2,6-dicarboxylate N-succinyltransferase: dapD (ACE5D9_06705).
